De Novo Triacylglycerol Biosynthesis TG(24:1(15Z)/22:2(13Z,16Z)/18:2(9Z,12Z)) (SMP0172806)

Organism: Rattus norvegicus
Category: Metabolite Pathway / Metabolic
Propagated by homology from SMP0024012

Summary:
A triglyceride (TG, triacylglycerol, TAG, or triacylglyceride) is an ester derived from glycerol and three fatty acids. Triglycerides are the main constituents of body fat in humans and other animals, as well as vegetable fat. They are also present in the blood to enable the bidirectional transference of adipose fat and blood glucose from the liver, and are a major component of human skin oils. (Wikipedia) De novo biosynthesis of triglycerides is also known as the phosphatidic acid pathway, and it is mainly associated with the liver and adipose tissue. All membrane-localized enzymes are coloured dark green in the image. First, dihydroxyacetone phosphate (or glycerone phosphate) from glycolysis is used by the cytosolic enzyme glycerol-3-phosphate dehydrogenase [NAD(+)] to synthesize sn-glycerol 3-phosphate. Second, the mitochondrial outer membrane enzyme glycerol-3-phosphate acyltransferase esterifies an acyl-group to the sn-1 position of sn-glycerol 3-phosphate to form 1-acyl-sn-glycerol 3-phosphate (lysophosphatidic acid or LPA). The next three steps are localized to the endoplasmic reticulum membrane. The enzyme 1-acyl-sn-glycerol-3-phosphate acyltransferase converts LPA into phosphatidic acid (1,2-diacyl-sn-glycerol 3-phosphate) by esterifying an acyl-group to the sn-2 position of the glycerol backbone. Next, magnesium-dependent phosphatidate phosphatase catalyzes the conversion of phosphatidic acid into diacylglycerol. Last, the enzyme diacylglycerol O-acyltransferase synthesizes triacylglycerol from diacylglycerol and a fatty acyl-CoA.

Reactions among these elements:
1. Dihydroxyacetone phosphate + NADH => Glycerol 3-phosphate + NAD; catalysed by Glycerol-3-phosphate dehydrogenase [NAD(+)], cytoplasmic
2. Nervonoyl-CoA + Glycerol 3-phosphate => Coenzyme A + LysoPA(24:1(15Z)/0:0); catalysed by Glycerol-3-phosphate acyltransferase (Gpat2)
3. LysoPA(24:1(15Z)/0:0) + Docosadienoyl-CoA => Coenzyme A + PA(24:1(15Z)/22:2(13Z,16Z)); catalysed by 1-Acyl-sn-glycerol-3-phosphate acyltransferase
4. PA(24:1(15Z)/22:2(13Z,16Z)) + Water => DG(24:1(15Z)/22:2(13Z,16Z)/0:0) + Phosphate; catalysed by Phosphatidate phosphatase
5. DG(24:1(15Z)/22:2(13Z,16Z)/0:0) + Linoleoyl-CoA => TG(24:1(15Z)/22:2(13Z,16Z)/18:2(9Z,12Z)) + Coenzyme A; catalysed by Diacylglycerol O-acyltransferase

Proteins:
Glycerol-3-phosphate dehydrogenase [NAD(+)], cytoplasmic (Gpd1, Q5I0F4)

Metabolites:
Coenzyme A; DG(24:1(15Z)/22:2(13Z,16Z)/0:0); Dihydroxyacetone phosphate; Docosadienoyl-CoA; Glycerol 3-phosphate; Hydrogen Ion; Linoleoyl-CoA; LysoPA(24:1(15Z)/0:0); NAD; NADH; Nervonoyl-CoA; PA(24:1(15Z)/22:2(13Z,16Z)); Phosphate; TG(24:1(15Z)/22:2(13Z,16Z)/18:2(9Z,12Z)); Water

References:
PMID 15057822, PMID 22673903